Lipoic acid metabolism - Mycobacterium tuberculosis CCDC5079
KEGG pathway mte00785
Organism: Mycobacterium tuberculosis CCDC5079 (Prokaryotes > Bacteria > Actinomycetota > Mycobacterium)
The steps and any description are KEGG's general ones. This genome's genes are matched to them by orthology.
Class: Metabolism > Metabolism of cofactors and vitamins

## Pyruvate oxidation, pyruvate => acetyl-CoA (module M00307, complete in this genome)
1) Pyruvate + Thiamin diphosphate => 2-(alpha-Hydroxyethyl)thiamine diphosphate. Pyruvate + Thiamin diphosphate <=> 2-(alpha-Hydroxyethyl)thiamine diphosphate + CO2 (R00014, EC 1.2.4.1). Catalysed by pyruvate dehydrogenase E1 component: CCDC5079_2078.
2) 2-(alpha-Hydroxyethyl)thiamine diphosphate + Enzyme N6-(lipoyl)lysine <=> [Dihydrolipoyllysine-residue acetyltransferase] S-acetyldihydrolipoyllysine + Thiamin diphosphate (R03270, EC 1.2.4.1). Catalysed by pyruvate dehydrogenase E1 component: CCDC5079_2078.
3) [Dihydrolipoyllysine-residue acetyltransferase] S-acetyldihydrolipoyllysine => Acetyl-CoA + Enzyme N6-(dihydrolipoyl)lysine. Acetyl-CoA + Enzyme N6-(dihydrolipoyl)lysine <=> CoA + [Dihydrolipoyllysine-residue acetyltransferase] S-acetyldihydrolipoyllysine (R02569, EC 2.3.1.12). Catalysed by pyruvate dehydrogenase E2 component (dihydrolipoyllysine-residue acetyltransferase): CCDC5079_2050.
- Alternative to steps 1-3: Pyruvate => Acetyl-CoA. Pyruvate + CoA + NAD+ <=> Acetyl-CoA + CO2 + NADH + H+ (R00209, EC 1.2.1.104). Catalysed by pyruvate dehydrogenase E1 component: CCDC5079_2078; dihydrolipoyl dehydrogenase: CCDC5079_0434; pyruvate dehydrogenase E2 component (dihydrolipoyllysine-residue acetyltransferase): CCDC5079_2050.
4) Enzyme N6-(dihydrolipoyl)lysine <=> Enzyme N6-(lipoyl)lysine. Enzyme N6-(dihydrolipoyl)lysine + NAD+ <=> Enzyme N6-(lipoyl)lysine + NADH + H+ (R07618, EC 1.8.1.4). Catalysed by dihydrolipoyl dehydrogenase: CCDC5079_0434.

## Lipoic acid biosynthesis, plants and bacteria, octanoyl-ACP => dihydrolipoyl-E2/H (module M00881, complete in this genome)
1) Octanoyl-[acp] => [Lipoyl-carrier protein E2]-N6-octanoyl-L-lysine. Octanoyl-[acp] + Lipoyl-carrier protein E2 <=> [Lipoyl-carrier protein E2]-N6-octanoyl-L-lysine + Acyl-carrier protein (R12427, EC 2.3.1.181). Catalysed by lipoyl(octanoyl) transferase: CCDC5079_2052.
2) [Lipoyl-carrier protein E2]-N6-octanoyl-L-lysine => Enzyme N6-(dihydrolipoyl)lysine. [Lipoyl-carrier protein E2]-N6-octanoyl-L-lysine + [Fe-S] cluster scaffold protein carrying a [4Fe-4S]2+ cluster + 2 S-Adenosyl-L-methionine + 2 Reduced [2Fe-2S] ferredoxin + 8 H+ <=> Enzyme N6-(dihydrolipoyl)lysine + [Fe-S] cluster scaffold protein + 2 Hydrogen sulfide + 4 Fe2+ + 2 L-Methionine + 2 5'-Deoxyadenosine + 2 Oxidized [2Fe-2S] ferredoxin (R12423, EC 2.8.1.8). Catalysed by lipoyl synthase: CCDC5079_2053.
3) From the substrate of step 1: Octanoyl-[acp] => [Glycine cleavage system H]-N6-octanoyl-L-lysine. Octanoyl-[acp] + Glycine cleavage system H <=> [Glycine cleavage system H]-N6-octanoyl-L-lysine + Acyl-carrier protein (R12428, EC 2.3.1.181). Catalysed by lipoyl(octanoyl) transferase: CCDC5079_2052.
4) [Glycine cleavage system H]-N6-octanoyl-L-lysine => Dihydrolipoylprotein. [Glycine cleavage system H]-N6-octanoyl-L-lysine + [Fe-S] cluster scaffold protein carrying a [4Fe-4S]2+ cluster + 2 S-Adenosyl-L-methionine + 2 Reduced [2Fe-2S] ferredoxin + 8 H+ <=> Dihydrolipoylprotein + [Fe-S] cluster scaffold protein + 2 Hydrogen sulfide + 4 Fe2+ + 2 L-Methionine + 2 5'-Deoxyadenosine + 2 Oxidized [2Fe-2S] ferredoxin (R12424, EC 2.8.1.8). Catalysed by lipoyl synthase: CCDC5079_2053.

## Glycine cleavage system (module M00621, complete in this genome)
1) Glycine + Lipoylprotein <=> [Protein]-S8-aminomethyldihydrolipoyllysine + CO2 (R03425, EC 1.4.4.2). Catalysed by glycine cleavage system P protein (glycine dehydrogenase): CCDC5079_1689.
2) [Protein]-S8-aminomethyldihydrolipoyllysine + Tetrahydrofolate <=> Dihydrolipoylprotein + 5,10-Methylenetetrahydrofolate + Ammonia (R04125, EC 2.1.2.10). Catalysed by glycine cleavage system T protein (aminomethyltransferase): CCDC5079_2046.
3) Dihydrolipoylprotein <=> Lipoylprotein. Dihydrolipoylprotein + NAD+ <=> Lipoylprotein + NADH + H+ (R03815, EC 1.8.1.4). Catalysed by dihydrolipoyl dehydrogenase: CCDC5079_0434.
4) From the substrate of step 2: Glycine + Tetrahydrofolate => Ammonia + 5,10-Methylenetetrahydrofolate. Glycine + Tetrahydrofolate + NAD+ <=> 5,10-Methylenetetrahydrofolate + Ammonia + CO2 + NADH + H+ (R01221, EC 1.4.1.27). Catalysed by glycine cleavage system P protein (glycine dehydrogenase): CCDC5079_1689; dihydrolipoyl dehydrogenase: CCDC5079_0434; glycine cleavage system T protein (aminomethyltransferase): CCDC5079_2046; glycine cleavage system H protein: CCDC5079_1684.

## Further reactions
- Links Enzyme N6-(dihydrolipoyl)lysine + 2-Methylpropanoyl-CoA and [Dihydrolipoyllysine-residue (2-methylpropanoyl)transferase] S-(2-methylpropanoyl)dihydrolipoyllysine. 2-Methylpropanoyl-CoA + Enzyme N6-(dihydrolipoyl)lysine <=> CoA + [Dihydrolipoyllysine-residue (2-methylpropanoyl)transferase] S-(2-methylpropanoyl)dihydrolipoyllysine (R02662, EC 2.3.1.168). Catalysed by 2-oxoisovalerate dehydrogenase E2 component (dihydrolipoyl transacylase): CCDC5079_2299.
- Links Enzyme N6-(dihydrolipoyl)lysine + (S)-2-Methylbutanoyl-CoA and [Dihydrolipoyllysine-residue (2-methylpropanoyl)transferase] S-(2-methylbutanoyl)dihydrolipoyllysine. (S)-2-Methylbutanoyl-CoA + Enzyme N6-(dihydrolipoyl)lysine <=> CoA + [Dihydrolipoyllysine-residue (2-methylpropanoyl)transferase] S-(2-methylbutanoyl)dihydrolipoyllysine (R03174, EC 2.3.1.168). Catalysed by 2-oxoisovalerate dehydrogenase E2 component (dihydrolipoyl transacylase): CCDC5079_2299.
- Links Enzyme N6-(dihydrolipoyl)lysine + 3-Methylbutanoyl-CoA and [Dihydrolipoyllysine-residue (2-methylpropanoyl)transferase] S-(3-methylbutanoyl)dihydrolipoyllysine. 3-Methylbutanoyl-CoA + Enzyme N6-(dihydrolipoyl)lysine <=> CoA + [Dihydrolipoyllysine-residue (2-methylpropanoyl)transferase] S-(3-methylbutanoyl)dihydrolipoyllysine (R04097, EC 2.3.1.168). Catalysed by 2-oxoisovalerate dehydrogenase E2 component (dihydrolipoyl transacylase): CCDC5079_2299.
- 2-Oxoglutarate + Thiamin diphosphate => 3-Carboxy-1-hydroxypropyl-ThPP. 2-Oxoglutarate + Thiamin diphosphate <=> 3-Carboxy-1-hydroxypropyl-ThPP + CO2 (R00621, EC 1.2.4.2). Catalysed by multifunctional 2-oxoglutarate metabolism enzyme: CCDC5079_1152.
- 3-Carboxy-1-hydroxypropyl-ThPP + Enzyme N6-(lipoyl)lysine <=> [Dihydrolipoyllysine-residue succinyltransferase] S-succinyldihydrolipoyllysine + Thiamin diphosphate (R03316, EC 1.2.4.2). Catalysed by multifunctional 2-oxoglutarate metabolism enzyme: CCDC5079_1152.
- Links Thiamin diphosphate + 3-Methyl-2-oxobutanoic acid and 2-Methyl-1-hydroxypropyl-ThPP. 3-Methyl-2-oxobutanoic acid + Thiamin diphosphate <=> 2-Methyl-1-hydroxypropyl-ThPP + CO2 (R07599, EC 1.2.4.4). Catalysed by 2-oxoisovalerate dehydrogenase E1 component subunit alpha: CCDC5079_2301; 2-oxoisovalerate dehydrogenase E1 component subunit beta: CCDC5079_2300.
- Links 2-Methyl-1-hydroxypropyl-ThPP + Enzyme N6-(lipoyl)lysine and Thiamin diphosphate + [Dihydrolipoyllysine-residue (2-methylpropanoyl)transferase] S-(2-methylpropanoyl)dihydrolipoyllysine. 2-Methyl-1-hydroxypropyl-ThPP + Enzyme N6-(lipoyl)lysine <=> [Dihydrolipoyllysine-residue (2-methylpropanoyl)transferase] S-(2-methylpropanoyl)dihydrolipoyllysine + Thiamin diphosphate (R07600, EC 1.2.4.4). Catalysed by 2-oxoisovalerate dehydrogenase E1 component subunit alpha: CCDC5079_2301; 2-oxoisovalerate dehydrogenase E1 component subunit beta: CCDC5079_2300.
- Links Thiamin diphosphate + 4-Methyl-2-oxopentanoate and 3-Methyl-1-hydroxybutyl-ThPP. 4-Methyl-2-oxopentanoate + Thiamin diphosphate <=> 3-Methyl-1-hydroxybutyl-ThPP + CO2 (R07601, EC 1.2.4.4). Catalysed by 2-oxoisovalerate dehydrogenase E1 component subunit alpha: CCDC5079_2301; 2-oxoisovalerate dehydrogenase E1 component subunit beta: CCDC5079_2300.
- Links 3-Methyl-1-hydroxybutyl-ThPP + Enzyme N6-(lipoyl)lysine and Thiamin diphosphate + [Dihydrolipoyllysine-residue (2-methylpropanoyl)transferase] S-(3-methylbutanoyl)dihydrolipoyllysine. 3-Methyl-1-hydroxybutyl-ThPP + Enzyme N6-(lipoyl)lysine <=> [Dihydrolipoyllysine-residue (2-methylpropanoyl)transferase] S-(3-methylbutanoyl)dihydrolipoyllysine + Thiamin diphosphate (R07602, EC 1.2.4.4). Catalysed by 2-oxoisovalerate dehydrogenase E1 component subunit alpha: CCDC5079_2301; 2-oxoisovalerate dehydrogenase E1 component subunit beta: CCDC5079_2300.
- Links Thiamin diphosphate + (S)-3-Methyl-2-oxopentanoic acid and 2-Methyl-1-hydroxybutyl-ThPP. (S)-3-Methyl-2-oxopentanoic acid + Thiamin diphosphate <=> 2-Methyl-1-hydroxybutyl-ThPP + CO2 (R07603, EC 1.2.4.4). Catalysed by 2-oxoisovalerate dehydrogenase E1 component subunit alpha: CCDC5079_2301; 2-oxoisovalerate dehydrogenase E1 component subunit beta: CCDC5079_2300.
- Links 2-Methyl-1-hydroxybutyl-ThPP + Enzyme N6-(lipoyl)lysine and Thiamin diphosphate + [Dihydrolipoyllysine-residue (2-methylpropanoyl)transferase] S-(2-methylbutanoyl)dihydrolipoyllysine. 2-Methyl-1-hydroxybutyl-ThPP + Enzyme N6-(lipoyl)lysine <=> [Dihydrolipoyllysine-residue (2-methylpropanoyl)transferase] S-(2-methylbutanoyl)dihydrolipoyllysine + Thiamin diphosphate (R07604, EC 1.2.4.4). Catalysed by 2-oxoisovalerate dehydrogenase E1 component subunit alpha: CCDC5079_2301; 2-oxoisovalerate dehydrogenase E1 component subunit beta: CCDC5079_2300.
- [Dihydrolipoyllysine-residue succinyltransferase] S-glutaryldihydrolipoyllysine => Enzyme N6-(dihydrolipoyl)lysine + Glutaryl-CoA. Glutaryl-CoA + Enzyme N6-(dihydrolipoyl)lysine <=> CoA + [Dihydrolipoyllysine-residue succinyltransferase] S-glutaryldihydrolipoyllysine (R02571, EC 2.3.1.61). Catalysed by 2-oxoglutarate dehydrogenase E2 component (dihydrolipoamide succinyltransferase): CCDC5079_2050.
- [Dihydrolipoyllysine-residue succinyltransferase] S-succinyldihydrolipoyllysine => Succinyl-CoA + Enzyme N6-(dihydrolipoyl)lysine. Succinyl-CoA + Enzyme N6-(dihydrolipoyl)lysine <=> CoA + [Dihydrolipoyllysine-residue succinyltransferase] S-succinyldihydrolipoyllysine (R02570, EC 2.3.1.61). Catalysed by 2-oxoglutarate dehydrogenase E2 component (dihydrolipoamide succinyltransferase): CCDC5079_2050; multifunctional 2-oxoglutarate metabolism enzyme: CCDC5079_1152.

## Modules complete in this genome
- Glycine cleavage system (M00621)
- Pyruvate oxidation, pyruvate => acetyl-CoA (M00307)
- Lipoic acid biosynthesis, plants and bacteria, octanoyl-ACP => dihydrolipoyl-E2/H (M00881)
